One subsystem of Model Exported from COBRA Toolbox (SBRCNottingham/CnecatorGSM), a genome-scale metabolic model of Cupriavidus necator H16: 11 reactions and 38 genes.
The model file names no subsystems; reactions are grouped by the subsystem or pathway that their identifiers have in BiGG, VMH, KEGG or MetaCyc, so a group may be only a fragment of its pathway.

1. RXN-9662
   NADH + M Tetradec 2 enoyl ACPs + H+ -> NAD+ + M Myristoyl ACPs  (cytosol)
   Genes: PHG261 or fabI1 or fabI2
   KEGG R04966

2. RXN-9528_odd, EC 1.1.1.100
   H+ + M 3 oxo undecanoyl ACPs + NADPH -> M Beta hydroxyundecanoyl ACPs + NADP+  (cytosol)
   Genes: h16_B1664 or h16_B0174 or h16_B0361 or h16_B0385 or h16_B0644 or h16_B0696 or h16_B0714 or h16_B0753 or h16_B1075 or h16_B1148 or h16_B1264 or h16_B1398 or h16_B1669 or h16_B1709 or h16_B1834 or h16_B1904 or h16_B2496 or h16_B2510 or h16_A0743 or h16_A1287 or h16_A1295 or h16_A1519 or h16_A1718 or h16_A1971 or fabG or h16_A2794 or h16_A2947 or fadD3 or h16_A3351 or h16_A3514 or (fadD2 and fadD1)
   KEGG R04534

3. RXN-9523
   M MALONYL ACP + H+ + M Hexanoyl ACPs -> M 3 Oxo octanoyl ACPs + CO2 + M ACP  (cytosol)
   Genes: fabB or fabF or fabH
   KEGG R04957

4. RXN-9524, EC 1.1.1.100
   M 3 Oxo octanoyl ACPs + H+ + NADPH -> M 3 Hydroxy octanoyl ACPs + NADP+  (cytosol)
   Genes: h16_B1664 or h16_B0174 or h16_B0361 or h16_B0385 or h16_B0644 or h16_B0696 or h16_B0714 or h16_B0753 or h16_B1075 or h16_B1148 or h16_B1264 or h16_B1398 or h16_B1669 or h16_B1709 or h16_B1834 or h16_B1904 or h16_B2496 or h16_B2510 or h16_A0743 or h16_A1287 or h16_A1295 or h16_A1519 or h16_A1718 or h16_A1971 or fabG or h16_A2794 or h16_A2947 or fadD3 or h16_A3351 or h16_A3514 or (fadD2 and fadD1)
   KEGG R04536

5. RXN-9516
   M MALONYL ACP + M Butanoyl ACPs + H+ -> M 3 oxo hexanoyl ACPs + CO2 + M ACP  (cytosol)
   Genes: fabB or fabF or fabH
   KEGG R04952

6. RXN-9536_odd, EC 1.1.1.100
   M 3 oxo pentadecanoyl ACPs + H+ + NADPH -> M R 3 hydroxypentadecanoyl ACPs + NADP+  (cytosol)
   Genes: h16_B1664 or h16_B0174 or h16_B0361 or h16_B0385 or h16_B0644 or h16_B0696 or h16_B0714 or h16_B0753 or h16_B1075 or h16_B1148 or h16_B1264 or h16_B1398 or h16_B1669 or h16_B1709 or h16_B1834 or h16_B1904 or h16_B2496 or h16_B2510 or h16_A0743 or h16_A1287 or h16_A1295 or h16_A1519 or h16_A1718 or h16_A1971 or fabG or h16_A2794 or h16_A2947 or fadD3 or h16_A3351 or h16_A3514 or (fadD2 and fadD1)
   KEGG R04566

7. RXN-9514_odd, EC 1.1.1.100
   M 3 oxo valeryl ACPs + H+ + NADPH -> M 3 hydroxypentanoyl ACPs + NADP+  (cytosol)
   Genes: h16_B1664 or h16_B0174 or h16_B0361 or h16_B0385 or h16_B0644 or h16_B0696 or h16_B0714 or h16_B0753 or h16_B1075 or h16_B1148 or h16_B1264 or h16_B1398 or h16_B1669 or h16_B1709 or h16_B1834 or h16_B1904 or h16_B2496 or h16_B2510 or h16_A0743 or h16_A1287 or h16_A1295 or h16_A1519 or h16_A1718 or h16_A1971 or fabG or h16_A2794 or h16_A2947 or fadD3 or h16_A3351 or h16_A3514 or (fadD2 and fadD1)
   KEGG R04533

8. RXN-9524_odd, EC 1.1.1.100
   H+ + NADPH + M 3 Oxo Septanoyl ACPs -> M 3 Hydroxy Septanoyl ACPs + NADP+  (cytosol)
   Genes: h16_B1664 or h16_B0174 or h16_B0361 or h16_B0385 or h16_B0644 or h16_B0696 or h16_B0714 or h16_B0753 or h16_B1075 or h16_B1148 or h16_B1264 or h16_B1398 or h16_B1669 or h16_B1709 or h16_B1834 or h16_B1904 or h16_B2496 or h16_B2510 or h16_A0743 or h16_A1287 or h16_A1295 or h16_A1519 or h16_A1718 or h16_A1971 or fabG or h16_A2794 or h16_A2947 or fadD3 or h16_A3351 or h16_A3514 or (fadD2 and fadD1)
   KEGG R04536

9. RXN-9516_odd
   M Pentanoyl ACPs + M MALONYL ACP + H+ -> M 3 oxo heptanoyl ACPs + CO2 + M ACP  (cytosol)
   Genes: fabF or fabH or fabB
   KEGG R04952

10. RXN-9514, EC 1.1.1.100
   H+ + NADPH + M Acetoacetyl ACPs -> M Beta 3 hydroxybutyryl ACPs + NADP+  (cytosol)
   Genes: h16_B1664 or h16_B0174 or h16_B0361 or h16_B0385 or h16_B0644 or h16_B0696 or h16_B0714 or h16_B0753 or h16_B1075 or h16_B1148 or h16_B1264 or h16_B1398 or h16_B1669 or h16_B1709 or h16_B1834 or h16_B1904 or h16_B2496 or h16_B2510 or h16_A0743 or h16_A1287 or h16_A1295 or h16_A1519 or h16_A1718 or h16_A1971 or fabG or h16_A2794 or h16_A2947 or fadD3 or h16_A3351 or h16_A3514 or (fadD2 and fadD1)
   KEGG R04533

11. RXN-9536, EC 1.1.1.100
   M 3 oxo myristoyl ACPs + H+ + NADPH -> M R 3 hydroxymyristoyl ACPs + NADP+  (cytosol)
   Genes: h16_B1664 or h16_B0174 or h16_B0361 or h16_B0385 or h16_B0644 or h16_B0696 or h16_B0714 or h16_B0753 or h16_B1075 or h16_B1148 or h16_B1264 or h16_B1398 or h16_B1669 or h16_B1709 or h16_B1834 or h16_B1904 or h16_B2496 or h16_B2510 or h16_A0743 or h16_A1287 or h16_A1295 or h16_A1519 or h16_A1718 or h16_A1971 or fabG or h16_A2794 or h16_A2947 or fadD3 or h16_A3351 or h16_A3514 or (fadD2 and fadD1)
   KEGG R04566

Subsystem: Fatty acid biosynthesis